Pathway: Biosynthesis of amino acids - Peredibacter sp. HCB2-198
KEGG pathway perd01230
Organism: Peredibacter sp. HCB2-198
Derived from the reference map by orthology, which does not show that the pathway is active here.
Only part of this genome's gene assignments is listed here.
Class: Pathway map

[Reactions]
  LL-2,6-Diaminoheptanedioate <=> meso-2,6-Diaminoheptanedioate (R02735, EC 5.1.1.7). Catalysed by diaminopimelate epimerase: dapF (ACJVC5_04030).
  2-Dehydro-3-deoxy-D-arabino-heptonate 7-phosphate => 3-Dehydroquinate. 2-Dehydro-3-deoxy-D-arabino-heptonate 7-phosphate <=> 3-Dehydroquinate + Orthophosphate (R03083, EC 4.2.3.4). Catalysed by 3-dehydroquinate synthase: ACJVC5_04155.
  Phosphoenolpyruvate => Pyruvate. ATP + Pyruvate <=> ADP + Phosphoenolpyruvate (R00200, EC 2.7.1.40). Catalysed by pyruvate kinase: pyk (ACJVC5_00945).
  L-Threonine => 2-Oxobutanoate. L-Threonine <=> 2-Oxobutanoate + Ammonia (R00996, EC 4.3.1.19). Catalysed by threonine dehydratase: ilvA (ACJVC5_17560).
  L-Methionine => S-Adenosyl-L-methionine. Orthophosphate + Diphosphate + S-Adenosyl-L-methionine <=> ATP + L-Methionine + H2O (R00177, EC 2.5.1.6). Catalysed by S-adenosylmethionine synthetase: metK (ACJVC5_03015).
  Phenylpyruvate => L-Phenylalanine. L-Phenylalanine + 2-Oxoglutarate <=> Phenylpyruvate + L-Glutamate (R00694, EC 2.6.1.9). Catalysed by histidinol-phosphate aminotransferase: hisC (ACJVC5_06940).
  3-(4-Hydroxyphenyl)pyruvate => L-Tyrosine. L-Tyrosine + 2-Oxoglutarate <=> 3-(4-Hydroxyphenyl)pyruvate + L-Glutamate (R00734, EC 2.6.1.9). Catalysed by histidinol-phosphate aminotransferase: hisC.
  3-(Imidazol-4-yl)-2-oxopropyl phosphate => L-Histidinol phosphate. L-Histidinol phosphate + 2-Oxoglutarate <=> 3-(Imidazol-4-yl)-2-oxopropyl phosphate + L-Glutamate (R03243, EC 2.6.1.9). Catalysed by histidinol-phosphate aminotransferase: hisC.
  L-Serine => Pyruvate. L-Serine <=> Pyruvate + Ammonia (R00220, EC 4.3.1.19). Catalysed by threonine dehydratase: ilvA.
